Nucleotides and nucleic acids in Bacillus methanolicus MGA3
Subsystem of Bacillus methanolicus MGA3 (MSB4MCF/Microbial-Cell-Factories), a genome-scale metabolic model of Bacillus methanolicus MGA3. It holds 16 reactions and 6 genes.
The model file names no subsystems; reactions are grouped by the subsystem or pathway that their identifiers have in BiGG, VMH, KEGG or MetaCyc, so a group may be only a fragment of its pathway.

1. 2  3  cyclic nucleotide 2  phosphodiesterase  2  3  cyclc AMP (23CN2P1), EC 3.1.4.16
   2',3'-Cyclic AMP + H2O <-> 3 AMP + H+  (cytosol)
   Genes: NEED_CURATION

2. 3  nucleotidase  3  AMP (3NUCLE1), EC 3.1.3.6
   3 AMP + H2O <-> Adenosine + Phosphate  (cytosol)
   Genes: NEED_CURATION

3. 2  3  cyclic nucleotide 2  phosphodiesterase  2  3  cyclic UMP (23CN2P2), EC 3.1.4.16
   2',3'-Cyclic UMP + H2O <-> 3 UMP + H+  (cytosol)
   Genes: NEED_CURATION

4. 3  nucleotidase  3  UMP (3NUCLE2), EC 3.1.3.6
   3 UMP + H2O <-> Phosphate + Uridine  (cytosol)
   Genes: NEED_CURATION

5. 2  3  cyclic nucleotide 2  phosphodiesterase  2  3  cyclic CMP (23CN2P3), EC 3.1.4.16
   2',3'-Cyclic CMP + H2O <-> 3 CMP + H+  (cytosol)
   Genes: NEED_CURATION

6. 3  nucleotidase  3  cMP (3NUCLE3), EC 3.1.3.6
   3 CMP + H2O <-> Cytidine + Phosphate  (cytosol)
   Genes: NEED_CURATION

7. 2  3  cyclic nucleotide 2  phosphodiesterase  2  3   cyclic GMP (23CN2P4), EC 3.1.4.16
   2',3'-Cyclic GMP + H2O <-> Guanosine 3 phosphate + H+  (cytosol)
   Genes: NEED_CURATION

8. 3  nucleotidase  guanosine 3  phosphate (3NUCLE4), EC 3.1.3.6
   Guanosine 3 phosphate + H2O <-> Guanosine + Phosphate  (cytosol)
   Genes: NEED_CURATION

9. Deoxycytidine kinase (ADADir), EC 2.7.1.145, 2.7.1.213, 2.7.1.74
   ATP + Deoxycytidine -> ADP + dCMP + H+  (cytosol)
   Genes: NEED_CURATION

10. Deoxyinosine kinase (DINSK)
   ATP + Deoxyinosine -> ADP + dIMP + H+  (cytosol)
   Genes: BMMGA3_RS00110

11. NAD kinase  GTP (NADK1), EC 2.7.1.23
   GTP + Nicotinamide adenine dinucleotide -> GDP + H+ + Nicotinamide adenine dinucleotide phosphate  (cytosol)
   Genes: BMMGA3_RS04520

12. NAD kinase  dATP (NADK2), EC 2.7.1.23
   dATP + Nicotinamide adenine dinucleotide -> dADP + H+ + Nicotinamide adenine dinucleotide phosphate  (cytosol)
   Genes: BMMGA3_RS04520

13. NAD kinase  dGTP (NADK3), EC 2.7.1.23
   dGTP + Nicotinamide adenine dinucleotide -> dGDP + H+ + Nicotinamide adenine dinucleotide phosphate  (cytosol)
   Genes: BMMGA3_RS04520

14. NAD kinase  dCTP (NADK4), EC 2.7.1.23
   dCTP + Nicotinamide adenine dinucleotide -> dCDP + H+ + Nicotinamide adenine dinucleotide phosphate  (cytosol)
   Genes: BMMGA3_RS04520

15. NAD kinase  dTTP (NADK5), EC 2.7.1.23
   dTTP + Nicotinamide adenine dinucleotide -> dTDP + H+ + Nicotinamide adenine dinucleotide phosphate  (cytosol)
   Genes: BMMGA3_RS04520

16. Purine nucleoside phosphorylase  nebularine (PUNP8), EC 2.4.2.1
   H+ + Nebularine + Phosphate <-> Purine + alpha-D-Ribose 1-phosphate  (cytosol)
   Genes: BMMGA3_RS10655 or BMMGA3_RS09685 or BMMGA3_RS15870